BR_RA_Cellulose (itsamit/BovineGut): Exchange and demand reactions
Organism: an organism or community that the file does not name
97 reactions.

Boundary reactions, c0br, both ways: 4-5-dihydroxy-2-3-pentanedione; glycogen(n-1).

Boundary reactions, extracellular space, both ways: L-methionine R-oxide; Pb; Salicin; L-Proline; Na+; Cd2+; GLUM; D-Fructose; H2O; Cu2+; H+; D-Mannitol; NH3; L-Arginine; Ornithine; Maltose; Glycerol; L-Methionine; Zn2+; Sucrose; Dulcose; Taurine; L-Glutamate; GABA; D-Methionine; N-Acetyl-D-glucosamine; Ursin; XAN; Allantoin; Riboflavin; Amylotriose; Sorbitol; Cytosine; Mg; D-Mannose; Thiamin; L-Tryptophan; fe3; Mn2+; Co2+; L-Methionine S-oxide; Cl-; Hg2+; TRHL; Maltohexaose; L-Tyrosine; BIOT; O2; Uracil; L-Glutamine; L-Phenylalanine; CO2; Menaquinone 7; Myristic acid; meso-2,6-Diaminopimelate; Folate; Sulfate; Heme; Lanosterol; Ca2+; Spermidine; CoA; Oxidized glutathione; L-Histidine; ocdca; GTP; K+; PPi; N2; Phosphate; chromate; hexanesulfonate; Nicotinamide ribonucleotide; ethanesulfonate; Isethionate; butanesulfonate; L-Cysteate; MOPS; HYXN; Sulfoacetate; methanesulfonate; TTP; Ala-Leu; Stachyose; L-Isoleucine; Ala-His; Adenosine; Fe2+.

Boundary reactions, extracellular space, enters the system: D-Glucose.

Boundary reactions, extracellular space, leaves the system: Cellulose; Cellulose.

Boundary reactions, c0ra, both ways: 4-5-dihydroxy-2-3-pentanedione; glycogen(n-1); S-Adenosyl-4-methylthio-2-oxobutanoate.

Boundary reactions, cytosol, leaves the system: Biomass.